Naphthalene degradation in Paenibacillus mucilaginosus K02
Subsystem of Path2Models BMID000000142452, a genome-scale metabolic model of Paenibacillus mucilaginosus K02. It holds 2 reactions and 3 genes.
The model assigns no subsystems; reactions are grouped by the KEGG pathway of their KEGG reaction, so a group may be only a fragment of its pathway. Arrows are two-way because the pipeline did not curate directions.

1. 1-hydroxymethylnaphthalene:NAD+ oxidoreductase, EC 1.1.1.1
   H(+) + NADH(2-) + 1-naphthaldehyde <-> (1-naphthyl)methanol + NAD(+)  (intracellular)
   Genes: B2K_03685 or B2K_08885 or B2K_25720

2. (2-naphthyl)methanol:NAD+ oxidoreductase, EC 1.1.1.1, 1.1.1.90
   H(+) + NADH(2-) + 2-naphthaldehyde <-> (2-naphthyl)methanol + NAD(+)  (intracellular)
   Genes: B2K_03685 or B2K_08885 or B2K_25720

Genes: B2K_03685, B2K_08885, B2K_25720